Nucleotide sugar metabolism in Staphylococcus epidermidis NIHLM020
Subsystem of AGORA2 Staphylococcus epidermidis NIHLM020, a genome-scale metabolic model of Staphylococcus epidermidis NIHLM020, version 2.01. It holds 4 reactions and 7 genes.

- CDP-3,6-dideoxy-D-glucose ⇌ CDP-3,6-dideoxy-D-mannose in the cytosol. CDP-3,6-dideoxy-D-glucose 2-epimerase, encoded by wecB [WP_001829933.1] or HMPREF9981_RS02925.
- ADP + D-Glucose 1-phosphate + H+ ⇌ ADP alpha-D-glucoside(2-) + phosphate in the cytosol. ADP:glucose-1-phosphate adenylyltransferase, encoded by WP_002438012.1.
- ADP + H+ + alpha-D-Ribose 5-phosphate ⇌ ADPribose + phosphate in the cytosol. ADP:D-ribose-5-phosphate adenylyltransferase, encoded by HMPREF9981_RS09725 or tagD [WP_001833002.1].
- ATP + alpha-D-Ribose 5-phosphate ⇌ ADP + H+ + D-Ribose 1,5-bisphosphate in the cytosol. ATP:D-ribose-5-phosphate 1-phosphotransferase, encoded by HMPREF9981_RS02890 or WP_001829979.1.

Genes: wecB, HMPREF9981_RS02925, WP_002438012.1, HMPREF9981_RS09725, tagD, HMPREF9981_RS02890, WP_001829979.1